P_copri_DSM18205 (cumbof/muODE): thiazole component of thiamine diphosphate biosynthesis II
Organism: an organism or community that the file does not name
4 reactions and 4 genes.

reaction | equation | compartment | EC | gene rule | PMID
rxn03909_c0: 1-Deoxy-D-xylulose-5-phosphate pyruvate-lyase (carboxylating) | H+ + Pyruvate + Glyceraldehyde3-phosphate => CO2 + 1-deoxy-D-xylulose5-phosphate | cytosol | 2.2.1.7 | NZ_GG662007_1_115 | -
rxn27289_c0: thiazole synthase | 1-deoxy-D-xylulose5-phosphate + C-terminal Gly-NH-CH(2)-C(O)SH residue + Iminoglycine => 2 H2O + (2R,5Z)-4-methyl-5-[2-(phosphonatooxy)ethylidene]-2,5-dihydro-1,3-thiazole-2-carboxylate + C-terminal Gly-Gly residue | cytosol | 2.8.1.10 | NZ_GG662006_1_78 | -
rxn25837_c0: RXN-9787 | L-Cysteine + a [ThiI sulfur-carrier protein]-L-cysteine => L-Alanine + a ThiI persulfide | cytosol | 2.8.1.7 | NZ_GG662011_1_52 or NZ_GG662014_1_666 | -
rxn25838_c0: RXN-9788 | 2 Reducedferredoxin + a ThiI persulfide + Adenylated-ThiS-Proteins => AMP + 2 Oxidizedferredoxin + a [ThiI sulfur-carrier protein]-L-cysteine + C-terminal Gly-NH-CH(2)-C(O)SH residue | cytosol | 2.8.1.7 | NZ_GG662011_1_52 or NZ_GG662014_1_666 | -

Genes: NZ_GG662007_1_115, NZ_GG662011_1_52, NZ_GG662014_1_666, NZ_GG662006_1_78